Latilactobacillus_curvatus_ELA204023_testmultiplegenomes (TheMEMOLab/SalmonMicrobialGenomeAtlas_SMGA): genome-scale metabolic model of Latilactobacillus curvatus
File Latilactobacillus_curvatus_ELA204023_testmultiplegenomes.mat in the GitHub repository TheMEMOLab/SalmonMicrobialGenomeAtlas_SMGA.
Created by DEMETER, Molecular Systems Physiology group

The model has 766 reactions, 748 metabolites and 509 genes. Metabolites by compartment: cytosol 653, extracellular space 95.

Subsystems (reactions, genes):
- Transport, extracellular: 106, 98
- Exchange/demand reaction: 102, 109
- Glycerophospholipid metabolism: 98, 13
- Nucleotide interconversion: 50, 35
- Cell wall biosynthesis: 46, 32
- Glycolysis/gluconeogenesis: 31, 31
- Lipopolysaccharide biosynthesis: 29, 2
- Pyrimidine synthesis: 21, 10
- Peptide metabolism: 18, 1
- Pyruvate metabolism: 17, 24
- Ubiquinone and other terpenoid-quinone biosynthesis: 15, 0
- Pentose phosphate pathway: 14, 12
- Fatty acid oxidation: 13, 3
- Purine synthesis: 13, 15
- Folate metabolism: 13, 10
- Aminosugar metabolism: 11, 12
- CoA synthesis: 9, 6
- NAD metabolism: 9, 5
- Methionine and cysteine metabolism: 8, 12
- Vitamin B12 metabolism: 7, 1
- Alanine and aspartate metabolism: 7, 7
- Terpenoid backbone biosynthesis: 7, 3
- Fatty acid synthesis: 6, 1
- Reactions with no subsystem: 6, 10
- Starch and sucrose metabolism: 6, 8
- Phenylalanine metabolism: 6, 6
- Glycine, serine, alanine, and threonine metabolism: 5, 7
- Pyrimidine catabolism: 5, 4
- Squalene and cholesterol synthesis: 5, 5
- Fructose and mannose metabolism: 5, 5
- Galactose metabolism: 5, 7
- Nucleotide salvage pathway: 4, 4
- Arginine and proline metabolism: 4, 3
- Cholesterol metabolism: 4, 3
- Vitamin B2 metabolism: 4, 4
- Citric acid cycle: 4, 1
- Glutamate metabolism: 4, 4
- Thiamine metabolism: 4, 5
- Valine, leucine, and isoleucine metabolism: 3, 4
- Propanoate metabolism: 3, 3
- Urea cycle: 3, 2
- Purine catabolism: 3, 3
- Glutathione metabolism: 3, 4
- Inositol phosphate metabolism: 3, 1
- Glyoxylate and dicarboxylate metabolism: 3, 2
- Nucleotide sugar metabolism: 2, 6
- Lysine metabolism: 2, 1
- Histone phosphorylation: 2, 5
- Vitamin B6 metabolism: 2, 1
- ROS detoxification: 2, 2
- Pentose and glucuronate interconversions: 1, 3
- Tryptophan metabolism: 1, 1
- Butanoate metabolism: 1, 1
- Benzoate degradation: 1, 1
- Heme synthesis: 1, 2
- Miscellaneous: 1, 0
- Biosynthesis of siderophore group nonribosomal peptides: 1, 2
- Oxidative phosphorylation: 1, 1
- Lipoate metabolism: 1, 1
- Selenoamino acid metabolism: 1, 1
- Others: 1, 1
- Sulfur metabolism: 1, 2
- Tyrosine metabolism: 1, 1
- Unassigned: 1, 2